One subsystem of lane121s003958_shovill (franciscozorrilla/soil_auxo), a genome-scale metabolic model of an organism or community that the file does not name: 4 reactions and 1 gene.
The model file names no subsystems; reactions are grouped by the subsystem or pathway that their identifiers have in BiGG, VMH, KEGG or MetaCyc, so a group may be only a fragment of its pathway.

- Coenzyme A + 4 H+ + O-Succinylbenzoyl-CoA ⇌ Benzoyl-CoA + Succinyl-CoA in the cytosol. Benzoylsuccinyl-CoA thiolase, no gene assigned.
- Benzoate + 4 H+ + Succinyl-CoA ⇌ Benzoyl-CoA + Succinate in the cytosol. Succinyl:benzoate CoA transferase, no gene assigned.
- Benzaldehyde + H2O + Nicotinamide adenine dinucleotide ⇌ Benzoate + 2 H+ + Nicotinamide adenine dinucleotide - reduced in the cytosol. Benzaldehyde dehydrogenase (EC 1.2.1.28, 1.2.1.29), encoded by contig00013_55.
- 4-Hydroxybenzaldehyde + H2O + Nicotinamide adenine dinucleotide ⇌ 4-Hydroxybenzoate + 2 H+ + Nicotinamide adenine dinucleotide - reduced in the cytosol. 4-hydroxybenzaldehyde dehydrogenase (EC 1.2.1.28, 1.2.1.64), encoded by contig00013_55.

Subsystem: Aromatic Compound degradation